ModelinRefCondition_pqh2_p (SystemsBioinformatics/cbmpy): Tyrosine, Tryptophan, and Phenylalanine Metabolism
Organism: an organism or community that the file does not name
19 reactions.
The model file names no subsystems; reactions are grouped by the subsystem or pathway that their identifiers have in BiGG, VMH, KEGG or MetaCyc, so a group may be only a fragment of its pathway.

1. tyrosine transaminase (TYRTA), EC 2.6.1.1, 2.6.1.5, 2.6.1.57
   2-Oxoglutarate + L-Tyrosine <=> 3-(4-Hydroxyphenyl)pyruvate + L-Glutamate  (cytosol)

2. phenylalanine transaminase (PHETA1), EC 2.6.1.1, 2.6.1.5, 2.6.1.57
   2-Oxoglutarate + L-Phenylalanine <=> L-Glutamate + Phenylpyruvate  (cytosol)

3. shikimate kinase (SHKK), EC 2.7.1.71
   ATP + Shikimate => ADP + H+ + Shikimate 5-phosphate  (cytosol)

4. chorismate synthase (CHORS), EC 4.2.3.5
   5-O-(1-Carboxyvinyl)-3-phosphoshikimate => Phosphate + chorismate  (cytosol)

5. anthranilate synthase (ANS), EC 4.1.3.27
   L-Glutamine + chorismate => H+ + L-Glutamate + Pyruvate + Anthranilate  (cytosol)

6. anthranilate phosphoribosyltransferase (ANPRT), EC 2.4.2.18
   5-Phospho-alpha-D-ribose 1-diphosphate + Anthranilate => Diphosphate + N-(5-Phospho-D-ribosyl)anthranilate  (cytosol)

7. phosphoribosylanthranilate isomerase (irreversible) (PRAIi), EC 5.3.1.24
   N-(5-Phospho-D-ribosyl)anthranilate => 1-(2-Carboxyphenylamino)-1-deoxy-D-ribulose 5-phosphate  (cytosol)

8. indole-3-glycerol-phosphate synthase (IGPS), EC 4.1.1.48
   H+ + 1-(2-Carboxyphenylamino)-1-deoxy-D-ribulose 5-phosphate => CO2 + H2O + C'-(3-Indolyl)-glycerol 3-phosphate  (cytosol)

9. Tryptophan synthase (indoleglycerol phosphate) (TRPS3), EC 4.1.2.8, 4.2.1.20
   C'-(3-Indolyl)-glycerol 3-phosphate => Glyceraldehyde 3-phosphate + Indole  (cytosol)

10. Tryptophan synthase (indole) (TRPS2), EC 4.2.1.122, 4.2.1.20
   Indole + L-Serine <=> L-Tryptophan + H2O  (cytosol)

11. tryptophan synthase (indoleglycerol phosphate) (TRPS1), EC 4.2.1.20
   L-Serine + C'-(3-Indolyl)-glycerol 3-phosphate => H2O + Glyceraldehyde 3-phosphate + L-Tryptophan  (cytosol)

12. chorismate mutase (CHORM), EC 5.4.99.5
   chorismate => Prephenate  (cytosol)

13. prephenate dehydratase (PPNDH), EC 4.2.1.51, 4.2.1.91
   H+ + Prephenate => CO2 + H2O + Phenylpyruvate  (cytosol)

14. prephenate dehydrogenase (PPND), EC 1.3.1.12
   Nicotinamide adenine dinucleotide + Prephenate => Nicotinamide adenine dinucleotide - reduced + 3-(4-Hydroxyphenyl)pyruvate + CO2  (cytosol)

15. amidase (AMID3), EC 3.5.1.4
   H2O + Indole-3-acetamide => Ammonium + Indole-3-acetate  (cytosol)

16. amidase (AMID2), EC 3.5.1.11, 3.5.1.4
   H2O + 2-Phenylacetamide => Ammonium + Phenylacetic acid  (cytosol)

17. 3-deoxy-D-arabino-heptulosonate 7-phosphate synthetase (DDPA), EC 2.5.1.54
   H2O + D-Erythrose 4-phosphate + Phosphoenolpyruvate => Phosphate + 2-Dehydro-3-deoxy-D-arabino-heptonate 7-phosphate  (cytosol)

18. 3-dehydroquinate synthase (DHQS), EC 4.2.3.4
   2-Dehydro-3-deoxy-D-arabino-heptonate 7-phosphate => Phosphate + 3-Dehydroquinate  (cytosol)

19. 3-dehydroquinate dehydratase, irreversible (DHQTi), EC 4.2.1.10
   3-Dehydroquinate => H2O + 3-Dehydroshikimate  (cytosol)